Glycolysis / Gluconeogenesis in an organism or community that the file does not name
Subsystem of ModelinRefCondition_fpram_c (bgoli/cbmpy-dev), a genome-scale metabolic model of an organism or community that the file does not name. It holds 22 reactions.
The model file names no subsystems; reactions are grouped by the subsystem or pathway that their identifiers have in BiGG, VMH, KEGG or MetaCyc, so a group may be only a fragment of its pathway.

1. Glucokinase (GLUK_syn)
   ATP + D-Glucose -> ADP + H+ + D-Glucose 6-phosphate  (cytosol)

2. enolase (ENO), EC 4.2.1.11
   D-Glycerate 2-phosphate <-> H2O + Phosphoenolpyruvate  (cytosol)

3. pyruvate kinase (PYK), EC 2.7.1.40
   ADP + H+ + Phosphoenolpyruvate -> ATP + Pyruvate  (cytosol)

4. pyruvate dehydrogenase (PDH), EC 1.2.1, 1.2.1.51, 1.2.4.1
   NAD+ + CoA + Pyruvate -> NADH + CO2 + Acetyl-CoA  (cytosol)

5. phosphoenolpyruvate synthase (PPS), EC 2.7.9.2
   ATP + H2O + Pyruvate -> 2 H+ + Phosphate + AMP + Phosphoenolpyruvate  (cytosol)

6. Pyruvate-ferredoxin oxidoreductase (POR_syn), EC 1.2.7.1, 1.2.7.11
   CoA + Pyruvate + 2 Oxidized ferredoxin -> H+ + CO2 + Acetyl-CoA + 2 Reduced ferredoxin  (cytosol)

7. phosphoglycerate mutase (PGM), EC 5.4.2.1, 5.4.2.11, 5.4.2.12
   D-Glycerate 2-phosphate <-> 3-Phospho-D-glycerate  (cytosol)

8. phosphoglycerate kinase (PGK), EC 2.7.2.3
   ATP + 3-Phospho-D-glycerate <-> ADP + 3-Phospho-D-glyceroyl phosphate  (cytosol)

9. glyceraldehyde-3-phosphate dehydrogenase (NAD(P)+) (phosphorylating) (GAPDi_nadp), EC 1.2.1.13, 1.2.1.59
   H+ + NADPH + 3-Phospho-D-glyceroyl phosphate -> NADP+ + Phosphate + Glyceraldehyde 3-phosphate  (cytosol)

10. triose-phosphate isomerase (TPI), EC 5.3.1.1
   Dihydroxyacetone phosphate <-> Glyceraldehyde 3-phosphate  (cytosol)

11. fructose-bisphosphate aldolase (FBA), EC 4.1.2.13
   D-Fructose 1,6-bisphosphate <-> Glyceraldehyde 3-phosphate + Dihydroxyacetone phosphate  (cytosol)

12. Diphosphoglyceromutase (DPGM), EC 5.4.2.4
   3-Phospho-D-glyceroyl phosphate <-> H+ + 2,3-Disphospho-D-glycerate  (cytosol)

13. hexokinase (D-glucose_ATP) (HEX1), EC 2.7.1.1, 2.7.1.2
   ATP + D-Glucose -> ADP + D-Glucose 6-phosphate + H+  (cytosol)

14. Glucose-6-phosphate isomerase (PGI), EC 5.3.1.9
   D-Glucose 6-phosphate <-> D-Fructose 6-phosphate  (cytosol)

15. Phosphofructokinase (PFK), EC 2.7.1.11
   ATP + D-Fructose 6-phosphate -> ADP + H+ + D-Fructose 1,6-bisphosphate  (cytosol)

16. fructose-bisphosphatase (FBP), EC 3.1.3.11
   H2O + D-Fructose 1,6-bisphosphate -> Phosphate + D-Fructose 6-phosphate  (cytosol)

17. alcohol dehydrogenase (ethanol, NADP) (ALCD2y), EC 1.1.1.1, 1.1.1.184, 1.1.1.2
   NADP+ + Ethanol <-> H+ + NADPH + Acetaldehyde  (cytosol)

18. glycogen phosphorylase (GLCP)
   Phosphate + Glycogen -> D-Glucose 1-phosphate  (cytosol)

19. glucose-1-phosphate adenylyltransferase (GLGC), EC 2.7.7.27
   ATP + H+ + D-Glucose 1-phosphate -> Diphosphate + ADPglucose  (cytosol)

20. glycogen synthase (ADPGlc) (GLCS1), EC 2.4.1.21
   ADPglucose -> ADP + H+ + Glycogen  (cytosol)

21. 1,4-alpha-glucan branching enzyme (glycogen -> bglycogen) (GLBRAN2), EC 2.4.1.18
   Glycogen -> branching glycogen  (cytosol)

22. glycogen phosphorylase (GLCP2), EC 2.4.1.1
   Phosphate + branching glycogen -> D-Glucose 1-phosphate  (cytosol)